# alpha-Linolenic acid metabolism - Bacillus cereus G9842
KEGG pathway bcg00592
Organism: Bacillus cereus G9842 (Prokaryotes > Bacteria > Bacilli > Bacillus)
Projected from a reference pathway through KEGG orthologs, so not all of it need apply to this organism.
Class: Metabolism > Lipid metabolism

[Reactions]
  3-Oxo-OPC8-CoA => OPC6-CoA. OPC6-CoA + Acetyl-CoA <=> CoA + 3-Oxo-OPC8-CoA (R07891, EC 2.3.1.16). Catalysed by acetyl-CoA acyltransferase: BCG9842_B0095.
  3-Oxo-OPC6-CoA => OPC4-CoA. OPC4-CoA + Acetyl-CoA <=> CoA + 3-Oxo-OPC6-CoA (R07895, EC 2.3.1.16). Catalysed by acetyl-CoA acyltransferase: BCG9842_B0095.
  3-Oxo-OPC4-CoA => (+)-7-Isojasmonic acid CoA. (+)-7-Isojasmonic acid CoA + Acetyl-CoA <=> CoA + 3-Oxo-OPC4-CoA (R07899, EC 2.3.1.16). Catalysed by acetyl-CoA acyltransferase: BCG9842_B0095.
